A KEGG organism pathway
Organism: Bifidobacterium animalis RH (Prokaryotes > Bacteria > Actinomycetota > Bifidobacterium)
Derived from the reference map by orthology, which does not show that the pathway is active here.

Reactions
  L-Glutamate <=> Ammonia + 2-Oxoglutarate. L-Glutamate + NADP+ + H2O <=> 2-Oxoglutarate + Ammonia + NADPH + H+ (R00248, EC 1.4.1.13, 1.4.1.4). Catalysed by glutamate dehydrogenase (NADP+): EN10_00050; glutamate synthase (NADPH) large chain: EN10_04525; glutamate synthase (NADPH) small chain: gltD (EN10_04520).
  L-Glutamine + 2-Oxoglutarate => L-Glutamate. 2 L-Glutamate + NADP+ <=> L-Glutamine + 2-Oxoglutarate + NADPH + H+ (R00114, EC 1.4.1.13). Catalysed by glutamate synthase (NADPH) large chain: EN10_04525; glutamate synthase (NADPH) small chain: gltD.
  L-Glutamate => L-Glutamine. ATP + L-Glutamate + Ammonia <=> ADP + Orthophosphate + L-Glutamine (R00253, EC 6.3.1.2). Catalysed by glutamine synthetase: EN10_03550, EN10_06185.
  L-Glutamine => Ammonia + L-Glutamate. L-Glutamine + H2O <=> L-Glutamate + Ammonia (R00256, EC 6.3.5.5). Catalysed by carbamoyl-phosphate synthase large subunit: carB (EN10_03190); carbamoyl-phosphate synthase small subunit: EN10_03185.
  L-Glutamine => Carbamoyl phosphate. 2 ATP + L-Glutamine + HCO3- + H2O <=> 2 ADP + Orthophosphate + L-Glutamate + Carbamoyl phosphate (R00575, EC 6.3.5.5). Catalysed by carbamoyl-phosphate synthase large subunit: carB; carbamoyl-phosphate synthase small subunit: EN10_03185.
  L-Glutamine => D-Glucosamine 6-phosphate. L-Glutamine + D-Fructose 6-phosphate <=> L-Glutamate + D-Glucosamine 6-phosphate (R00768, EC 2.6.1.16). Catalysed by glutamine---fructose-6-phosphate transaminase (isomerizing): EN10_02820.
  L-Glutamine => 5-Phosphoribosylamine. 5-Phosphoribosylamine + Diphosphate + L-Glutamate <=> L-Glutamine + 5-Phospho-alpha-D-ribose 1-diphosphate + H2O (R01072, EC 2.4.2.14). Catalysed by amidophosphoribosyltransferase: EN10_03040.
  L-Alanine <=> Pyruvate. L-Alanine + 2-Oxoglutarate <=> Pyruvate + L-Glutamate (R00258, EC 2.6.1.2). Catalysed by alanine-synthesizing transaminase: EN10_04295.
  L-Aspartate <=> Oxaloacetate. L-Aspartate + 2-Oxoglutarate <=> Oxaloacetate + L-Glutamate (R00355, EC 2.6.1.1). Catalysed by aspartate aminotransferase: EN10_01555; aspartate aminotransferase: EN10_01300.
  L-Aspartate => Fumarate. L-Aspartate <=> Fumarate + Ammonia (R00490, EC 4.3.1.1). Catalysed by aspartate ammonia-lyase: aspA (EN10_05240).
  L-Aspartate => N6-(1,2-Dicarboxyethyl)-AMP. GTP + IMP + L-Aspartate <=> GDP + Orthophosphate + N6-(1,2-Dicarboxyethyl)-AMP (R01135, EC 6.3.4.4). Catalysed by adenylosuccinate synthase: EN10_00660.
  N6-(1,2-Dicarboxyethyl)-AMP => Fumarate. N6-(1,2-Dicarboxyethyl)-AMP <=> Fumarate + AMP (R01083, EC 4.3.2.2). Catalysed by adenylosuccinate lyase: EN10_03280.
  L-Aspartate => N-Carbamoyl-L-aspartate. Carbamoyl phosphate + L-Aspartate <=> Orthophosphate + N-Carbamoyl-L-aspartate (R01397, EC 2.1.3.2). Catalysed by aspartate carbamoyltransferase catalytic subunit: EN10_04465; aspartate carbamoyltransferase regulatory subunit: EN10_04460.
  L-Aspartate => N-(L-Arginino)succinate. ATP + L-Citrulline + L-Aspartate <=> AMP + Diphosphate + N-(L-Arginino)succinate (R01954, EC 6.3.4.5). Catalysed by argininosuccinate synthase: EN10_03680.
  N-(L-Arginino)succinate => Fumarate. N-(L-Arginino)succinate <=> Fumarate + L-Arginine (R01086, EC 4.3.2.1). Catalysed by argininosuccinate lyase: EN10_03685.

The pathway described above: Alanine, aspartate and glutamate metabolism - Bifidobacterium animalis RH
KEGG pathway banm00250
Class: Metabolism > Amino acid metabolism
